Fructose and mannose metabolism in an organism or community that the file does not name
Subsystem of Atribacterota (hariszaf/metabolic_toy_model), a genome-scale metabolic model of an organism or community that the file does not name. It holds 6 reactions and 5 genes.
The model file names no subsystems; reactions are grouped by the subsystem or pathway that their identifiers have in BiGG, VMH, KEGG or MetaCyc, so a group may be only a fragment of its pathway.

- ATP + L-Rhamnulose → ADP + H+ + L-Rhamnulose 1-phosphate in the cytosol. ATP:L-rhamnulose 1-phosphotransferase (EC 2.7.1.5), encoded by ENSB:6uR7jSSrp_0qMXJ.
- D-fructose-1-phosphate ⇌ Glycerone-phosphate + D-Glyceraldehyde in the cytosol. D-Fructose 1-phosphate D-glyceraldehyde-3-phosphate-lyase (EC 4.1.2.13), encoded by ENSB:VYdKDBXTRiU_0iX.
- L-Fucose ⇌ L-Fuculose in the cytosol. L-fucose aldose-ketose-isomerase (EC 5.3.1.25, 5.3.1.3), encoded by ENSB:kkDfB8qBKvEjAPy.
- D-mannose-6-phosphate ⇌ D-Mannose1-phosphate in the cytosol. D-Mannose 6-phosphate 1,6-phosphomutase (EC 5.4.2.8), encoded by ENSB:sT1C87YhntTLVu9.
- GTP + D-Mannose1-phosphate → PPi + GDP-mannose in the cytosol. GTP:alpha-D-mannose-1-phosphate guanylyltransferase (EC 2.7.7.13), encoded by ENSB:v1WonEkEpYCWVxY.
- GDP + D-Mannose1-phosphate → Phosphate + GDP-mannose in the cytosol. GDP:D-mannose-1-phosphate guanylyltransferase (EC 2.7.7.22), encoded by ENSB:v1WonEkEpYCWVxY.

Genes: ENSB:v1WonEkEpYCWVxY, ENSB:6uR7jSSrp_0qMXJ, ENSB:VYdKDBXTRiU_0iX, ENSB:kkDfB8qBKvEjAPy, ENSB:sT1C87YhntTLVu9